One subsystem of miBC2022_Anaerotardibacter_muris_CLA_AA_M13-draft (thh32/MiMiC2), a genome-scale metabolic model of an organism or community that the file does not name: 4 reactions and 1 gene.

1. CDP-choline:1,2-diacyl-sn-glycerol cholinephosphotransferase, EC 2.7.8.2, 2.7.8.16
   CDPcholine + 1,2-Diacyl-sn-glycerol → H+ + CMP + Lecithin  (cytosol)
   Genes: NODE_5_length_169996_cov_67.907809_14813_15817
   KEGG R01321; MetaNetX MNXR106923

2. CDP-choline:1-alkyl-2-acetylglycerol cholinephosphotransferase, EC 2.7.8.2, 2.7.8.16
   CDPcholine + 1-Alkyl-2-acetyl-sn-glycerol ⇌ H+ + CMP + 2-Acetyl-1-alkyl-sn-glycero-3-phosphocholine  (cytosol)
   Genes: NODE_5_length_169996_cov_67.907809_14813_15817
   KEGG R04321; MetaNetX MNXR108810

3. CMP-N-trimethyl-2-aminoethylphosphonate:1,2-diacylglycerol cholinephosphotransferase, EC 2.7.8.2, 2.7.8.16
   CMP-2-trimethylaminoethylphosphonate + 1,2-Diacyl-sn-glycerol ⇌ H+ + CMP + Diacylglyceryl-2-trimethylaminoethylphosphonate  (cytosol)
   Genes: NODE_5_length_169996_cov_67.907809_14813_15817
   KEGG R04922; MetaNetX MNXR109221

4. rxn07266, EC 2.7.8.2, 2.7.8.16
   CDPcholine + 1-Alkyl-2-acylglycerol ⇌ H+ + CMP + 1-Radyl-2-acyl-sn-glycero-3-phosphocholine  (cytosol)
   Genes: NODE_5_length_169996_cov_67.907809_14813_15817
   MetaNetX MNXR95531

Subsystem: anandamide biosynthesis II